Path2Models BMID000000140656: Naphthalene degradation
Organism: Clostridium difficile (strain 630)
5 reactions and 4 genes.
The model assigns no subsystems; reactions are grouped by the KEGG pathway of their KEGG reaction, so a group may be only a fragment of its pathway. Arrows are two-way because the pipeline did not curate directions.

reaction | equation | compartment | EC | gene rule | PMID
R06913 | pyruvate + 3-methylsalicylaldehyde <=> H2O + 2-Hydroxy-3-methylbenzalpyruvate | intracellular | 4.2.1.- | CD630_17490 | -
R06934 | pyruvate + 4-hydroxymethylsalicylaldehyde <=> H2O + 2-Hydroxy-4-hydroxymethylbenzalpyruvate | intracellular | 4.2.1.- | CD630_17490 | -
R06923 | pyruvate + 3-Formylsalicylic acid <=> H2O + 2-Hydroxy-3-carboxybenzalpyruvate | intracellular | 4.2.1.- | CD630_17490 | -
1-hydroxymethylnaphthalene:NAD+ oxidoreductase | H(+) + NADH(2-) + 1-naphthaldehyde <=> (1-naphthyl)methanol + NAD(+) | intracellular | 1.1.1.1 | CD630_03340 or CD630_28430 or CD630_29660 | -
(2-naphthyl)methanol:NAD+ oxidoreductase | H(+) + NADH(2-) + 2-naphthaldehyde <=> (2-naphthyl)methanol + NAD(+) | intracellular | 1.1.1.1, 1.1.1.90 | CD630_03340 or CD630_28430 or CD630_29660 | -

Genes: CD630_17490, CD630_03340, CD630_28430, CD630_29660